A KEGG organism pathway
Organism: Sulfolobus sp. S-194 (Prokaryotes > Archaea > Thermoproteota > Sulfolobus)
The steps and any description are KEGG's general ones. This genome's genes are matched to them by orthology.
Only part of this genome's gene assignments is listed here.

Reaction sequence 1:
1) D-Fructose 6-phosphate => D-Glucosamine 6-phosphate. L-Glutamine + D-Fructose 6-phosphate <=> L-Glutamate + D-Glucosamine 6-phosphate (R00768, EC 2.6.1.16). Catalysed by glutamine---fructose-6-phosphate transaminase (isomerizing): glmS (EWF20_00135), glmS (EWF20_13100).
2) D-Glucosamine 6-phosphate <=> alpha-D-Glucosamine 1-phosphate. alpha-D-Glucosamine 1-phosphate <=> D-Glucosamine 6-phosphate (R02060, EC 5.4.2.10). Catalysed by phosphogalactosamine/phosphoglucosamine mutase: glmM (EWF20_02150).
3) alpha-D-Glucosamine 1-phosphate => N-Acetyl-alpha-D-glucosamine 1-phosphate. Acetyl-CoA + alpha-D-Glucosamine 1-phosphate <=> CoA + N-Acetyl-alpha-D-glucosamine 1-phosphate (R05332, EC 2.3.1.157). Catalysed by UDP-N-acetylglucosamine diphosphorylase / glucose-1-phosphate thymidylyltransferase / UDP-N-acetylgalactosamine diphosphorylase / glucosamine-1-phosphate N-acetyltransferase / galactosamine-1-phosphate N-acetyltransferase: EWF20_03570.
4) N-Acetyl-alpha-D-glucosamine 1-phosphate => UDP-N-acetyl-alpha-D-glucosamine. UTP + N-Acetyl-alpha-D-glucosamine 1-phosphate <=> Diphosphate + UDP-N-acetyl-alpha-D-glucosamine (R00416, EC 2.7.7.23). Catalysed by UDP-N-acetylglucosamine diphosphorylase / glucose-1-phosphate thymidylyltransferase / UDP-N-acetylgalactosamine diphosphorylase / glucosamine-1-phosphate N-acetyltransferase / galactosamine-1-phosphate N-acetyltransferase: EWF20_03570.

Reaction sequence 2 (genes listed for only part of it):
1) D-Fructose 6-phosphate => D-Glucosamine 6-phosphate. Reaction R00768 (glmS), as in step 1 of reaction sequence 1.
2) D-Glucosamine 6-phosphate <=> D-Galactosamine 6-phosphate. Reaction R12220.
3) D-Galactosamine 6-phosphate <=> alpha-D-Galactosamine 1-phosphate (R12221, EC 5.4.2.13). Catalysed by phosphogalactosamine/phosphoglucosamine mutase: glmM.
4) alpha-D-Galactosamine 1-phosphate => N-Acetyl-alpha-D-galactosamine 1-phosphate. Acetyl-CoA + alpha-D-Galactosamine 1-phosphate <=> CoA + N-Acetyl-alpha-D-galactosamine 1-phosphate (R12242, EC 2.3.1.276). Catalysed by UDP-N-acetylglucosamine diphosphorylase / glucose-1-phosphate thymidylyltransferase / UDP-N-acetylgalactosamine diphosphorylase / glucosamine-1-phosphate N-acetyltransferase / galactosamine-1-phosphate N-acetyltransferase: EWF20_03570.
5) N-Acetyl-alpha-D-galactosamine 1-phosphate <=> UDP-N-acetyl-D-galactosamine. UTP + N-Acetyl-alpha-D-galactosamine 1-phosphate <=> Diphosphate + UDP-N-acetyl-D-galactosamine (R10183, EC 2.7.7.83). Catalysed by UDP-N-acetylglucosamine diphosphorylase / glucose-1-phosphate thymidylyltransferase / UDP-N-acetylgalactosamine diphosphorylase / glucosamine-1-phosphate N-acetyltransferase / galactosamine-1-phosphate N-acetyltransferase: EWF20_03570.

Reaction sequence 3 (genes listed for only part of it):
1) D-Mannose => D-Mannose 6-phosphate. Reaction R01326.
2) D-Mannose 6-phosphate <=> D-Mannose 1-phosphate (R01818, EC 5.4.2.8). Catalysed by phosphomannomutase / phosphoglucomutase: glmM.
3) D-Mannose 1-phosphate <=> GDP-mannose. GTP + D-Mannose 1-phosphate <=> Diphosphate + GDP-mannose (R00885, EC 2.7.7.13). Catalysed by mannose-1-phosphate guanylyltransferase: EWF20_13625.

Further reactions:
- alpha-D-Glucose 6-phosphate <=> D-Glucose 1-phosphate. D-Glucose 1-phosphate <=> alpha-D-Glucose 6-phosphate (R00959, EC 5.4.2.2). Catalysed by phosphomannomutase / phosphoglucomutase: glmM.
- N-Acetyl-D-glucosamine 6-phosphate => D-Glucosamine 6-phosphate. N-Acetyl-D-glucosamine 6-phosphate + H2O <=> D-Glucosamine 6-phosphate + Acetate (R02059, EC 3.5.1.25). Catalysed by N-acetylglucosamine-6-phosphate deacetylase: nagA (EWF20_00140).
- D-Glucose 1-phosphate => dTDP-glucose. dTTP + D-Glucose 1-phosphate <=> Diphosphate + dTDP-glucose (R02328, EC 2.7.7.24). Catalysed by glucose-1-phosphate thymidylyltransferase: EWF20_10445, EWF20_13090; UDP-N-acetylglucosamine diphosphorylase / glucose-1-phosphate thymidylyltransferase / UDP-N-acetylgalactosamine diphosphorylase / glucosamine-1-phosphate N-acetyltransferase / galactosamine-1-phosphate N-acetyltransferase: EWF20_03570.
- UDP-glucose => UDP-6-sulfoquinovose. UDP-glucose + Sulfite <=> UDP-6-sulfoquinovose + H2O (R05775, EC 3.13.1.1). Catalysed by UDP-sulfoquinovose synthase: EWF20_13955.

Name of this pathway: Amino sugar and nucleotide sugar metabolism - Sulfolobus sp. S-194
KEGG pathway sull00520
Class: Metabolism > Glycan biosynthesis and metabolism

Modules complete in this genome:
- UDP-GlcNAc biosynthesis, prokaryotes, Fru-6P => UDP-GlcNAc (M00909)
- UDP-GalNAc biosynthesis, Fru-6P => UDP-GalNAc (M01002)
